reduced_model_S9 (LewisLabUCSD/iCHO3K): INOSITOL PHOSPHATE METABOLISM
Organism: an organism or community that the file does not name
51 reactions and 103 genes.

reaction | equation | compartment | EC | gene rule | PMID
Phosphatidylinositol-3, 4, 5-Trisphosphate 3-Phosphatase | h2o + 1-phosphatidyl-1d-myo-inositol 5-phosphate(3-) → phosphate + 1-phosphatidyl-1d-myo-inositol(1-) | Golgi apparatus | - | LOC100753123 or Pten | -
Phosphatidylinositol N-Acetylglucosaminyltransferase | udp-n-acetyl-d-glucosamine + 1-phosphatidyl-1d-myo-inositol(1-) → H+ + udp c9h11n2o12p2 + 6-(n-acetyl-alpha-d-glucosaminyl)-1-phosphatidyl-1d-myo-inositol(1-) | endoplasmic reticulum | - | Pigq or Pigh or Pigc or Pyurf or Piga or LOC100769454 or Pigy | -
N-Acetylglucosaminylphosphatidylinositol Deacetylase | h2o + 6-(n-acetyl-alpha-d-glucosaminyl)-1-phosphatidyl-1d-myo-inositol(1-) → acetate + 6-(alpha-d-glucosaminyl)-1-phosphatidyl-1d-myo-inositol | endoplasmic reticulum | - | Pigl | -
HMR_7187 | palmitoyl-coa (n-c16:0coa) + 6-(alpha-d-glucosaminyl)-1-phosphatidyl-1d-myo-inositol → CoA + glucosaminyl-acylphosphatidylinositol | endoplasmic reticulum | - | Pigw | -
Myo-Inositol-1-Phosphate Synthase | d-glucose 6-phosphate → 1d-myo-inositol 1-phosphate(2-) | cytosol | 5.5.1.4 | Isyna1 | -
myo-inositol 1-phosphatase | h2o + 1d-myo-inositol 1-phosphate(2-) → phosphate + myo-inositol | cytosol | 3.1.3.25 | Impa1 or Impa2 or Mtmr1 or Mtmr2 | -
1D-Myo-Inositol-3-Phosphate Lyase (Isomerizing) | d-glucose 6-phosphate → 1d-myo-inositol 3-phosphate(2-) | cytosol | 5.5.1.4 | Isyna1 | -
myo-inositol 3-phosphatase | h2o + 1d-myo-inositol 3-phosphate(2-) → phosphate + myo-inositol | cytosol | 3.1.3.25 | Impa1 or Impa2 | -
phosphatidylinositol-3-phosphate 3-phosphatase, nuclear | h2o + 1-phosphatidyl-1d-myo-inositol 3-phosphate(3-) → phosphate + 1-phosphatidyl-1d-myo-inositol(1-) | nucleus | - | Pten | -
phosphatidylinositol 5-kinase, nuclear | atp c10h12n5o13p3 + 1-phosphatidyl-1d-myo-inositol(1-) → H+ + adp c10h12n5o10p2 + 1-phosphatidyl-1d-myo-inositol 5-phosphate(3-) | nucleus | - | Pip5k1a or Pip5k1c or LOC100750926 | -
HMR 6545 | h2o + 1-phosphatidyl-1d-myo-inositol 3,5-bisphosphate(5-) → phosphate + 1-phosphatidyl-1d-myo-inositol 3-phosphate(3-) | cytosol | - | Mtmr7 or Phpt1 or Mtmr1 or Mtmr2 or Tns2 or Nt5dc3 or Fig4 or Plppr5 or Nt5c or Sgpp1 or Ctdspl2 or Ptprq or Mtmr6 or Dusp11 or Ptpdc1 or Plpp7 or Sgpp2 or Mtmr14 or Inppl1 or Pmpca or Inpp5f or Nt5m or Plpp6 or Sacm1l or LOC100758361 | -
phosphatidylinositol 3-phosphate 4-kinase | atp c10h12n5o13p3 + 1-phosphatidyl-1d-myo-inositol 3-phosphate(3-) → H+ + adp c10h12n5o10p2 + 1-phosphatidyl-1d-myo-inositol 3,4-bisphosphate(5-) | cytosol | - | LOC100750926 or Pip5k1a or Pip5k1c or Pip4k2b or Pip4k2a | -
Phosphatidylinositol-3, 4, 5-Trisphosphate 3-Phosphatase | h2o + 1-phosphatidyl-1d-myo-inositol 3,4-bisphosphate(5-) → phosphate + 1-phosphatidyl-1d-myo-inositol 4-phosphate(3-) | cytosol | 3.1.3.64, 3.1.3.67 | Pten or LOC100753123 | -
phosphatidylinositol 4-phosphate 3-kinase | atp c10h12n5o13p3 + 1-phosphatidyl-1d-myo-inositol 4-phosphate(3-) → H+ + adp c10h12n5o10p2 + 1-phosphatidyl-1d-myo-inositol 3,4-bisphosphate(5-) | cytosol | - | ((Pik3ca or Pik3cb or Pik3cd) and (Pik3r1 or Pik3r2 or LOC100774067)) or (Pik3cg and (Pik3r5 or Pik3r6)) or Pik3c2g or Pik3c2a or Pik3c2b | -
phosphatidylinositol 3,4-bisphosphate 5-kinase | atp c10h12n5o13p3 + 1-phosphatidyl-1d-myo-inositol 3,4-bisphosphate(5-) → H+ + adp c10h12n5o10p2 + 1-phosphatidyl-1d-myo-inositol 3,4,5-trisphosphate(7-) | cytosol | - | LOC100750926 or Pip5k1a or Pip5k1c | -
Phosphatidylinositol-3, 4, 5-Trisphosphate 3-Phosphatase | h2o + 1-phosphatidyl-1d-myo-inositol 3,4,5-trisphosphate(7-) → phosphate + 1-phosphatidyl-1d-myo-inositol 3,5-bisphosphate(5-) | cytosol | - | LOC100753123 or Pten | -
1-Phosphatidylinositol-4-Phosphate 5-Kinase | atp c10h12n5o13p3 + 1-phosphatidyl-1d-myo-inositol 3,5-bisphosphate(5-) → H+ + adp c10h12n5o10p2 + 1-phosphatidyl-1d-myo-inositol 3,4,5-trisphosphate(7-) | cytosol | - | LOC100750926 or Pip5k1a or Pip5kl1 or Pip5k1c | -
phosphatidylinositol-3,4,5-trisphosphate 3-phosphatase | h2o + 1-phosphatidyl-1d-myo-inositol 3,4,5-trisphosphate(7-) → phosphate + phosphatidylinositol 4,5-bisphosphate | cytosol | - | Pten or LOC100753123 | -
phosphatidylinositol 4,5-bisphosphate 3-kinase | atp c10h12n5o13p3 + phosphatidylinositol 4,5-bisphosphate → H+ + adp c10h12n5o10p2 + 1-phosphatidyl-1d-myo-inositol 3,4,5-trisphosphate(7-) | cytosol | - | (Pik3ca or Pik3cb or Pik3cd) and (Pik3r1 or Pik3r2 or LOC100774067) | -
phosphatidylinositol-3,4,5-trisphosphate 5-phosphatase | h2o + 1-phosphatidyl-1d-myo-inositol 3,4,5-trisphosphate(7-) → phosphate + 1-phosphatidyl-1d-myo-inositol 3,4-bisphosphate(5-) | cytosol | - | Inpp5b or Inpp5j or Inpp5d or Inppl1 or Synj2 or Inpp5e or Synj1 or Inpp5j or Synj1 or Inpp5a | -
phosphatidylinositol-4,5-bisphosphate 4-phosphatase | h2o + phosphatidylinositol 4,5-bisphosphate → phosphate + 1-phosphatidyl-1d-myo-inositol 5-phosphate(3-) | cytosol | - | Pip4p1 or Pip4p2 | -
Phosphatidylinositol-3, 4, 5-Trisphosphate 3-Phosphatase | h2o + 1-phosphatidyl-1d-myo-inositol 5-phosphate(3-) → phosphate + 1-phosphatidyl-1d-myo-inositol(1-) | cytosol | - | LOC100753123 or Pten | -
phosphatidylinositol 3-kinase | atp c10h12n5o13p3 + 1-phosphatidyl-1d-myo-inositol(1-) → H+ + adp c10h12n5o10p2 + 1-phosphatidyl-1d-myo-inositol 3-phosphate(3-) | cytosol | - | ((Pik3ca or Pik3cb or Pik3cd) and (Pik3r1 or Pik3r2 or LOC100774067)) or (Pik3cg and (Pik3r5 or Pik3r6)) or (Pik3c3 and Pik3r4) or Pik3c2g or Pik3c2a or Pik3c2b | -
phosphatidylinositol 3-phosphate 5-kinase | atp c10h12n5o13p3 + 1-phosphatidyl-1d-myo-inositol 3-phosphate(3-) → H+ + adp c10h12n5o10p2 + 1-phosphatidyl-1d-myo-inositol 3,5-bisphosphate(5-) | cytosol | - | LOC100750926 or Pip5k1c or Pip5k1a or Pikfyve | -
phosphatidylinositol 5-kinase | atp c10h12n5o13p3 + 1-phosphatidyl-1d-myo-inositol(1-) → H+ + adp c10h12n5o10p2 + 1-phosphatidyl-1d-myo-inositol 5-phosphate(3-) | cytosol | - | Pip5k1a or Pip5k1c or LOC100750926 | -
phosphatidylinositol-5-phosphate 3-kinase | atp c10h12n5o13p3 + 1-phosphatidyl-1d-myo-inositol 5-phosphate(3-) → H+ + adp c10h12n5o10p2 + 1-phosphatidyl-1d-myo-inositol 3,5-bisphosphate(5-) | cytosol | - | (Pik3r1 and Pik3cb) or (Pik3r5 and Pik3cg) or (Pik3r1 and Pik3ca) or Pik3c2b or Pik3c2a or (Pik3cd and Pik3r2) or (Pik3r2 and Pik3cb) or Pik3c2g or (Pik3ca and LOC100774067) or Pik3cg or (Pik3cb and LOC100774067) or (Pik3cd and Pik3r1) or (Pik3r2 and Pik3ca) or Pik3c3 or (Pik3cd and LOC100774067) | -
phosphatidylinositol-5-phosphate 4-kinase | atp c10h12n5o13p3 + 1-phosphatidyl-1d-myo-inositol 5-phosphate(3-) → H+ + adp c10h12n5o10p2 + phosphatidylinositol 4,5-bisphosphate | cytosol | - | Pip4k2c or Pip4k2a or Pip4k2b | -
phosphatidylinositol-4,5-bisphosphate 5-phosphatase | h2o + phosphatidylinositol 4,5-bisphosphate → phosphate + 1-phosphatidyl-1d-myo-inositol 4-phosphate(3-) | cytosol | - | Inpp5b or Synj1 or Inpp5e or Inpp5j or Inpp5k or Synj2 or Ocrl | -
phosphatidylinositol 4-phosphate phospholipase C | h2o + 1-phosphatidyl-1d-myo-inositol 4-phosphate(3-) → H+ + Diacylglycerol + 1d-myo-inositol 1,4-bisphosphate | cytosol | - | Plcz1 or Plcd3 or Plcxd2 or Plcd1 or Plce1 or Plcg2 or Plcb4 or Plcb1 or Plcb3 or Plcg1 or Plcl1 or Plcb2 or Plch2 or Plch1 or Plcd4 | -
inositol-1,4-bisphosphate 1-phosphatase | h2o + 1d-myo-inositol 1,4-bisphosphate → phosphate + 1d-myo-inositol 4-phosphate(2-) | cytosol | 3.1.3.57 | LOC100755639 or Inpp1 | -
myo-inositol 4-phosphatase | h2o + 1d-myo-inositol 4-phosphate(2-) → phosphate + myo-inositol | cytosol | 3.1.3.25 | Impa1 or Impa2 | -
phosphatidylinositol 4,5-bisphosphate phospholipase C | h2o + phosphatidylinositol 4,5-bisphosphate → H+ + Diacylglycerol + 1d myo inositol 1 4 5 trisphosphate c6h9o15p3 | cytosol | - | Plcz1 or Plcd3 or Plcxd2 or Plch1 or Plce1 or Plcg2 or Plcb4 or Plcb1 or Plcb3 or Plcg1 or Plcl1 or Plcd4 or Plcb2 or Plch2 or Plcd1 | -
inositol-1,4,5-trisphosphate 3-kinase | atp c10h12n5o13p3 + 1d myo inositol 1 4 5 trisphosphate c6h9o15p3 → H+ + adp c10h12n5o10p2 + 1d myo inositol 1 3 4 5 tetrakisphosphate c6h8o18p4 | cytosol | - | Itpka or Itpkc or Itpkb | -
D-Myo-Inositol 1, 3, 4, 5-Tetrakisphosphate 3-Phosphohydrolase | h2o + 1d myo inositol 1 3 4 5 tetrakisphosphate c6h8o18p4 → phosphate + 1d myo inositol 1 4 5 trisphosphate c6h9o15p3 | cytosol | - | Minpp1 | -
inositol-1,4,5-trisphosphate 5-phosphatase | h2o + 1d myo inositol 1 4 5 trisphosphate c6h9o15p3 → phosphate + 1d-myo-inositol 1,4-bisphosphate | cytosol | - | Inpp5d or Synj1 or Inppl1 or Inpp5j or Synj1 or Inpp5j or Inpp5b or Inpp5e or Inpp5a | -
inositol-1,3,4,5-trisphosphate 5-phosphatase | h2o + 1d myo inositol 1 3 4 5 tetrakisphosphate c6h8o18p4 → phosphate + 1d-myo-inositol 1,3,4-trisphosphate | cytosol | - | Inpp5d or Synj1 or Inppl1 or Inpp5j or Synj1 or Inpp5j or Inpp5b or Inpp5e or Inpp5a | -
ATP:1D-Myo-Inositol-1, 3, 4-Trisphosphate 5-Phosphotransferase | atp c10h12n5o13p3 + 1d-myo-inositol 1,3,4-trisphosphate → H+ + adp c10h12n5o10p2 + 1d myo inositol 1 3 4 5 tetrakisphosphate c6h8o18p4 | cytosol | - | Itpk1 | -
phosphatidylinositol phospholipase C | h2o + 1-phosphatidyl-1d-myo-inositol(1-) → H+ + Diacylglycerol + 1d-myo-inositol 1-phosphate(2-) | cytosol | - | Plcb1 or Plcg2 or Plch1 or Plcd3 or Plcz1 or Plcd4 or Plch2 or Plcg1 or Plce1 or Plcxd2 or Plcb4 or Plcb3 or Plcl1 or Plcb2 or Plcd1 | -
ATP:1D-Myo-Inositol-Hexakisphosphate 5-Phosphotransferase | atp c10h12n5o13p3 + Phytic acid → H+ + adp c10h12n5o10p2 + 5 diphosphoinositol pentakisphosphate c6h6o27p7 | cytosol | - | Ip6k2 or Ppip5k2 or Ip6k3 or Ppip5k1 or Ip6k1 | -
ATP:1D-Myo-Inositol-5-Diphosphate-Pentakisphosphate Phosphotransferase | atp c10h12n5o13p3 + h2o + 5 diphosphoinositol pentakisphosphate c6h6o27p7 → diphosphate + adp c10h12n5o10p2 + Phytic acid | cytosol | - | Ppip5k2 or Ppip5k1 | -
inositol-1,2,3,4,5,6-hexaphosphate 2-phosphatase | h2o + Phytic acid → H+ + phosphate + myo-inositol 1,3,4,5,6-pentakisphosphate(10-) | cytosol | - | Minpp1 | -
inositol-1,3,4,5,6-pentakisphosphate 2-kinase | atp c10h12n5o13p3 + myo-inositol 1,3,4,5,6-pentakisphosphate(10-) → adp c10h12n5o10p2 + Phytic acid | cytosol | - | Ippk | -
diphosphoinositol-1,3,4,6-tetrakisphosphate diphosphohydrolase | h2o + Phytic acid → H+ + phosphate + myo-inositol 1,3,4,5,6-pentakisphosphate(10-) | cytosol | - | Ip6k3 or Ip6k1 or LOC100758392 or Nudt4 or LOC103158569 | -
5-diphosphoinositol-1,2,3,4,6-pentakisphosphate diphosphohydrolase | h2o + 5 diphosphoinositol pentakisphosphate c6h6o27p7 → phosphate + Phytic acid | cytosol | 3.6.1.52 | LOC100758392 or Nudt4 or LOC103158569 or Ip6k3 or Ip6k1 | -
inositol hexakisphosphate kinase, nuclear | atp c10h12n5o13p3 + Phytic acid → H+ + adp c10h12n5o10p2 + 5 diphosphoinositol pentakisphosphate c6h6o27p7 | nucleus | 2.7.4.21 | Ip6k2 or Ip6k3 or Ip6k1 | -
5-diphosphoinositol-1,2,3,4,6-pentakisphosphate diphosphohydrolase, nuclear | h2o + 5 diphosphoinositol pentakisphosphate c6h6o27p7 → phosphate + Phytic acid | nucleus | 3.6.1.52 | Ip6k2 or Ip6k1 or Ip6k3 or Nudt4 or LOC100758392 or LOC103158569 | -
diphosphoinositol-1,3,4,6-tetrakisphosphate diphosphohydrolase, nucleus | h2o + Phytic acid → H+ + phosphate + myo-inositol 1,3,4,5,6-pentakisphosphate(10-) | nucleus | - | Ip6k3 or Ip6k2 or Ip6k1 or LOC100758392 or LOC103158569 | -
phosphatidylinositol-3,4,5-trisphosphate 3-phosphatase, nuclear | h2o + 1-phosphatidyl-1d-myo-inositol 3,4,5-trisphosphate(7-) → phosphate + phosphatidylinositol 4,5-bisphosphate | nucleus | - | Pten | -
phosphatidylinositol 4,5-bisphosphate 3-kinase, nuclear | atp c10h12n5o13p3 + phosphatidylinositol 4,5-bisphosphate → H+ + adp c10h12n5o10p2 + 1-phosphatidyl-1d-myo-inositol 3,4,5-trisphosphate(7-) | nucleus | - | - | -
phosphatidylinositol-3,4-bisphosphate 3-phosphatase, nuclear | h2o + 1-phosphatidyl-1d-myo-inositol 3,4-bisphosphate(5-) → phosphate + 1-phosphatidyl-1d-myo-inositol 4-phosphate(3-) | nucleus | - | Pten | -
phosphatidylinositol 4-phosphate 3-kinase, nuclear | atp c10h12n5o13p3 + 1-phosphatidyl-1d-myo-inositol 4-phosphate(3-) → H+ + adp c10h12n5o10p2 + 1-phosphatidyl-1d-myo-inositol 3,4-bisphosphate(5-) | nucleus | - | - | -

Genes: Mtmr7, Phpt1, Mtmr1, Mtmr2, Tns2, Nt5dc3, Fig4, Plppr5, Nt5c, Sgpp1, Ctdspl2, Ptprq, Mtmr6, Dusp11, Ptpdc1, Plpp7, Sgpp2, Mtmr14, Inppl1, Pmpca, Inpp5f, Nt5m, Plpp6, Sacm1l, LOC100758361, LOC100753123, Pten, Minpp1, Itpk1, LOC100750926, Pip5k1a, Pip5kl1, Pip5k1c, Pigq, Pigh, Pigc, Pyurf, Piga, LOC100769454, Pigy, Pigl, Pigw, Ip6k2, Ppip5k2, Ip6k3, Ppip5k1, Ip6k1, Ippk, Inpp5d, Synj1, Inpp5j, Inpp5b, Inpp5e, Inpp5a, Itpka, Itpkc, Itpkb, LOC100755639, Inpp1, Impa1, Impa2, Isyna1, Synj2, Pip4k2b, Pip4k2a, Pikfyve, Pik3ca, Pik3cb, Pik3cd, Pik3r1, Pik3r2, LOC100774067, Pip4p1, Pip4p2, Inpp5k, Ocrl, Plcz1, Plcd3, Plcxd2, Plch1, Plce1, Plcg2, Plcb4, Plcb1, Plcb3, Plcg1, Plcl1, Plcd4, Plcb2, Plch2, Plcd1, Pik3cg, Pik3r5, Pik3r6, Pik3c2g, Pik3c2a, Pik3c2b, Pik3c3, Pip4k2c, Pik3r4, LOC100758392, Nudt4, LOC103158569